De Novo Triacylglycerol Biosynthesis TG(21:0/16:0/i-21:0) (SMP0105812, PW106853)

Organism: Rattus norvegicus
Category: Metabolic

Description:
A triglyceride (TG, triacylglycerol, TAG, or triacylglyceride) is an ester derived from glycerol and three fatty acids. Triglycerides are the main constituents of body fat in humans and other animals, as well as vegetable fat. They are also present in the blood to enable the bidirectional transference of adipose fat and blood glucose from the liver, and are a major component of human skin oils (Wikipedia). De novo biosynthesis of triglycerides is also known as the phosphatidic acid pathway, and it is mainly associated with the liver and adipose tissue. All membrane-localized enzymes are coloured dark green in the image. First, dihydroxyacetone phosphate (or glycerone phosphate) from glycolysis is used by the cytosolic enzyme glycerol-3-phosphate dehydrogenase [NAD(+)] to synthesize sn-glycerol 3-phosphate. Second, the mitochondrial outer membrane enzyme glycerol-3-phosphate acyltransferase esterifies an acyl-group to the sn-1 position of sn-glycerol 3-phosphate to form 1-acyl-sn-glycerol 3-phosphate (lysophosphatidic acid or LPA). The next three steps are localized to the endoplasmic reticulum membrane. The enzyme 1-acyl-sn-glycerol-3-phosphate acyltransferase converts LPA into phosphatidic acid (1,2-diacyl-sn-glycerol 3-phosphate) by esterifying an acyl-group to the sn-2 position of the glycerol backbone. Next, magnesium-dependent phosphatidate phosphatase catalyzes the conversion of phosphatidic acid into diacylglycerol. Last, the enzyme diacylglycerol O-acyltransferase synthesizes triacylglycerol from diacylglycerol and a fatty acyl-CoA.

Reactions and transport:
1. NADH + Dihydroxyacetone phosphate + Hydrogen Ion => NAD + Glycerol 3-phosphate; enzyme: Glycerol-3-phosphate dehydrogenase [NAD(+)], cytoplasmic (Gpd1l)
2. Heneicosanoyl-CoA + Glycerol 3-phosphate => Coenzyme A + LPA(21:0/0:0); enzyme: Glycerol-3-phosphate acyltransferase 2, mitochondrial (Gpat2)
3. Transport: LPA(21:0/0:0) [Mitochondrial Outer Membrane] => LPA(21:0/0:0) [Endoplasmic Reticulum Membrane]
4. LPA(21:0/0:0) + Palmityl-CoA => Coenzyme A + PA(21:0/16:0); enzyme: 1-acylglycerol-3-phosphate O-acyltransferase 1
5. Water + PA(21:0/16:0) => DG(21:0/16:0/0:0) + Phosphate; enzyme: Lipin 2
6. DG(21:0/16:0/0:0) + Isoheneicosanoyl-CoA => Coenzyme A + TG(21:0/16:0/i-21:0); enzyme: Diacylglycerol O-acyltransferase (Dgat1)

Linked pathways:
Glycolysis via Dihydroxyacetone phosphate

Proteins:
Glycerol-3-phosphate dehydrogenase [NAD(+)] (Gpd1l, D3ZAP9); Glycerol-3-phosphate acyltransferase 2, mitochondrial (Gpat2, D3ZI76); 1-acylglycerol-3-phosphate O-acyltransferase 1; Lipin 2; Diacylglycerol O-acyltransferase 1 (Dgat1, Q9ERM3)

Metabolites:
Coenzyme A; DG(21:0/16:0/0:0); Dihydroxyacetone phosphate; Glycerol 3-phosphate; Heneicosanoyl-CoA; Hydrogen Ion; Isoheneicosanoyl-CoA; LPA(21:0/0:0); NAD; NADH; PA(21:0/16:0); Palmityl-CoA; Phosphate; TG(21:0/16:0/i-21:0); Water